Galactose metabolism - Bdellovibrio bacteriovorus 109J
KEGG pathway bbac00052
Organism: Bdellovibrio bacteriovorus 109J (Prokaryotes > Bacteria > Bdellovibrionota > Bdellovibrio)
Derived from the reference map by orthology, which does not show that the pathway is active here.
Class: Metabolism > Carbohydrate metabolism

Reactions
  UDP-alpha-D-galactose <=> UDP-glucose. UDP-glucose <=> UDP-alpha-D-galactose (R00291, EC 5.1.3.2). Catalysed by UDP-glucose 4-epimerase: EP01_01100.
  D-Tagatose 6-phosphate <=> D-Tagatose 1,6-bisphosphate. D-Tagatose 6-phosphate + ATP <=> D-Tagatose 1,6-bisphosphate + ADP (R03236, EC 2.7.1.11). Catalysed by 6-phosphofructokinase 1: EP01_02115.
  D-Tagatose 6-phosphate <=> D-Tagatose 1,6-bisphosphate. CTP + D-Tagatose 6-phosphate <=> CDP + D-Tagatose 1,6-bisphosphate (R03237, EC 2.7.1.11). Catalysed by 6-phosphofructokinase 1: EP01_02115.
  D-Tagatose 6-phosphate <=> D-Tagatose 1,6-bisphosphate. UTP + D-Tagatose 6-phosphate <=> UDP + D-Tagatose 1,6-bisphosphate (R03238, EC 2.7.1.11). Catalysed by 6-phosphofructokinase 1: EP01_02115.
  D-Tagatose 6-phosphate <=> D-Tagatose 1,6-bisphosphate. ITP + D-Tagatose 6-phosphate <=> IDP + D-Tagatose 1,6-bisphosphate (R03239, EC 2.7.1.11). Catalysed by 6-phosphofructokinase 1: EP01_02115.
  alpha-D-Glucose <=> alpha-D-Glucose 6-phosphate. ATP + alpha-D-Glucose <=> ADP + alpha-D-Glucose 6-phosphate (R01786, EC 2.7.1.2). Catalysed by glucokinase: EP01_16085.
  Sucrose => D-Glucose + D-Fructose. Sucrose + H2O <=> D-Fructose + D-Glucose (R00801, EC 3.2.1.20). Catalysed by alpha-glucosidase: EP01_07670.
  D-Glucose 1-phosphate <=> UDP-glucose. UTP + D-Glucose 1-phosphate <=> Diphosphate + UDP-glucose (R00289, EC 2.7.7.9). Catalysed by UTP--glucose-1-phosphate uridylyltransferase: EP01_11375.
  D-Glucose 1-phosphate <=> alpha-D-Glucose 6-phosphate (R00959, EC 5.4.2.2). Catalysed by phosphomannomutase / phosphoglucomutase: EP01_12110.
